Tyrosine, Tryptophan, and Phenylalanine Metabolism in Escherichia coli str. K-12 substr. MG1655
Subsystem of Ecoli2011-iJO1366 (ankueken/network_reduction_by_balanced_complexes), a genome-scale metabolic model of Escherichia coli str. K-12 substr. MG1655. It holds 27 reactions and 22 genes.

1. anthranilate phosphoribosyltransferase (ANPRT), EC 2.4.2.18
   Anthranilate + 5-Phospho-alpha-D-ribose 1-diphosphate -> Diphosphate + N-(5-Phospho-D-ribosyl)anthranilate  (cytoplasm)
   Genes: trpD

2. phosphoribosylanthranilate isomerase (irreversible) (PRAIi), EC 5.3.1.24
   N-(5-Phospho-D-ribosyl)anthranilate -> 1-(2-Carboxyphenylamino)-1-deoxy-D-ribulose 5-phosphate  (cytoplasm)
   Genes: trpC

3. indole-3-glycerol-phosphate synthase (IGPS), EC 4.1.1.48
   1-(2-Carboxyphenylamino)-1-deoxy-D-ribulose 5-phosphate + H+ -> C'-(3-Indolyl)-glycerol 3-phosphate + CO2 + H2O  (cytoplasm)
   Genes: trpC

4. tryptophan synthase (indoleglycerol phosphate) (TRPS1), EC 4.2.1.20
   C'-(3-Indolyl)-glycerol 3-phosphate + L-Serine -> Glyceraldehyde 3-phosphate + H2O + L-Tryptophan  (cytoplasm)
   Genes: trpA and trpB

5. Tryptophanase (L-tryptophan) (TRPAS2_f), EC 4.1.99.1
   H2O + L-Tryptophan -> Indole + Ammonium + Pyruvate  (cytoplasm)
   Genes: tnaA

6. tryptophan synthase (indole) (TRPS2), EC 4.2.1.20
   Indole + L-Serine -> H2O + L-Tryptophan  (cytoplasm)
   Genes: trpA and trpB

7. Tryptophanase (L-tryptophan) (TRPAS2_b), EC 4.1.99.1
   Indole + Ammonium + Pyruvate -> H2O + L-Tryptophan  (cytoplasm)
   Genes: tnaA

8. tryptophan synthase (indoleglycerol phosphate) (TRPS3), EC 4.2.1.20
   C'-(3-Indolyl)-glycerol 3-phosphate -> Glyceraldehyde 3-phosphate + Indole  (cytoplasm)
   Genes: trpA and trpB

9. anthranilate synthase (ANS), EC 4.1.3.27
   chorismate + L-Glutamine -> Anthranilate + L-Glutamate + H+ + Pyruvate  (cytoplasm)
   Genes: trpD and trpE

10. phenylalanine transaminase (PHETA1_b), EC 2.6.1.58
   L-Glutamate + Phenylpyruvate -> 2-Oxoglutarate + L-Phenylalanine  (cytoplasm)
   Genes: tyrB or aspC or ilvE

11. phenylalanine transaminase (PHETA1_f), EC 2.6.1.58
   2-Oxoglutarate + L-Phenylalanine -> L-Glutamate + Phenylpyruvate  (cytoplasm)
   Genes: tyrB or aspC or ilvE

12. tyrosine transaminase (TYRTA_b), EC 2.6.1.5
   3-(4-Hydroxyphenyl)pyruvate + L-Glutamate -> 2-Oxoglutarate + L-Tyrosine  (cytoplasm)
   Genes: tyrB or aspC

13. tyrosine transaminase (TYRTA_f), EC 2.6.1.5
   2-Oxoglutarate + L-Tyrosine -> 3-(4-Hydroxyphenyl)pyruvate + L-Glutamate  (cytoplasm)
   Genes: tyrB or aspC

14. chorismate mutase (CHORM), EC 5.4.99.5
   chorismate -> Prephenate  (cytoplasm)
   Genes: pheA or tyrA

15. prephenate dehydrogenase (PPND), EC 1.3.1.12
   NAD+ + Prephenate -> 3-(4-Hydroxyphenyl)pyruvate + CO2 + NADH  (cytoplasm)
   Genes: tyrA

16. prephenate dehydratase (PPNDH), EC 4.2.1.51
   H+ + Prephenate -> CO2 + H2O + Phenylpyruvate  (cytoplasm)
   Genes: pheA

17. chorismate synthase (CHORS), EC 4.2.3.5
   5-O-(1-Carboxyvinyl)-3-phosphoshikimate -> chorismate + Phosphate  (cytoplasm)
   Genes: aroC

18. 3-deoxy-D-arabino-heptulosonate 7-phosphate synthetase (DDPA), EC 4.1.2.15
   D-Erythrose 4-phosphate + H2O + Phosphoenolpyruvate -> 2-Dehydro-3-deoxy-D-arabino-heptonate 7-phosphate + Phosphate  (cytoplasm)
   Genes: aroF or aroG or aroH

19. 3-dehydroquinate synthase (DHQS), EC 4.2.3.4
   2-Dehydro-3-deoxy-D-arabino-heptonate 7-phosphate -> 3-Dehydroquinate + Phosphate  (cytoplasm)
   Genes: aroB

20. 3-dehydroquinate dehydratase, irreversible (DHQTi), EC 4.2.1.10
   3-Dehydroquinate -> 3-Dehydroshikimate + H2O  (cytoplasm)
   Genes: aroD

21. shikimate dehydrogenase (SHK3Dr_f), EC 1.1.1.25
   3-Dehydroshikimate + H+ + NADPH -> NADP+ + Shikimate  (cytoplasm)
   Genes: ydiB or aroE

22. shikimate kinase (SHKK), EC 2.7.1.71
   ATP + Shikimate -> ADP + H+ + Shikimate 5-phosphate  (cytoplasm)
   Genes: aroK or aroL

23. 3-phosphoshikimate 1-carboxyvinyltransferase (PSCVT_f), EC 2.5.1.19
   Phosphoenolpyruvate + Shikimate 5-phosphate -> 5-O-(1-Carboxyvinyl)-3-phosphoshikimate + Phosphate  (cytoplasm)
   Genes: aroA

24. 3-phosphoshikimate 1-carboxyvinyltransferase (PSCVT_b), EC 2.5.1.19
   5-O-(1-Carboxyvinyl)-3-phosphoshikimate + Phosphate -> Phosphoenolpyruvate + Shikimate 5-phosphate  (cytoplasm)
   Genes: aroA

25. shikimate dehydrogenase (SHK3Dr_b), EC 1.1.1.25
   NADP+ + Shikimate -> 3-Dehydroshikimate + H+ + NADPH  (cytoplasm)
   Genes: ydiB or aroE

26. Quinate dehydrogenase (QUINDH_b), EC 1.1.1.24, 1.1.1.282
   3-Dehydroquinate + 2 H+ + NADH -> NAD+ + Quinate  (cytoplasm)
   Genes: ydiB

27. Quinate dehydrogenase (QUINDH_f), EC 1.1.1.24, 1.1.1.282
   NAD+ + Quinate -> 3-Dehydroquinate + 2 H+ + NADH  (cytoplasm)
   Genes: ydiB